BGN4_eu (carrascomj/mmodes): Citric Acid Cycle
Organism: Bifidobacterium bifidum BGN4
12 reactions and 7 genes.
The model file names no subsystems; reactions are grouped by the subsystem or pathway that their identifiers have in BiGG, VMH, KEGG or MetaCyc, so a group may be only a fragment of its pathway.

1. aconitase (ACONT), EC 4.2.1.3
   Citrate <-> Isocitrate  (cytosol)
   Genes: 484020.6.peg.615

2. aconitase (half-reaction B, Isocitrate hydro-lyase) (ACONTb), EC 4.2.1.3
   cis-Aconitate + H2O <-> Isocitrate  (cytosol)
   Genes: 484020.6.peg.615

3. isocitrate dehydrogenase (NADP) (ICDHy), EC 1.1.1.42
   Isocitrate + NADP+ -> 2-Oxoglutarate + CO2 + NADPH  (cytosol)
   Genes: 484020.6.peg.1018

4. aconitase (half-reaction A, Citrate hydro-lyase) (ACONTa), EC 4.2.1.3
   Citrate <-> cis-Aconitate + H2O  (cytosol)
   Genes: 484020.6.peg.615

5. Oxaloacetate synthase, reversible (OAASr), EC 2.3.3.1, 2.3.3.3, 4.1.3.7
   Citrate + CoA + H+ <-> Acetyl-CoA + H2O + Oxaloacetate  (cytosol)
   Genes: 484020.6.peg.1378

6. malate dehydrogenase (MDH), EC 1.1.1.37
   (S)-malate(2-) + NAD+ <-> H+ + NADH + Oxaloacetate  (cytosol)

7. fumarate reductase (FRD2), EC 1.3.99.1
   Fumarate + Menaquinol 8 -> Menaquinone 8 + Succinate  (cytosol)
   Genes: (484020.6.peg.1173 and 484020.6.peg.1168) or 484020.6.peg.1168

8. succinate dehydrogenase (irreversible) (menaquinone8) (SUCDimq)
   Menaquinone 8 + Succinate -> Fumarate + Menaquinol 8  (cytosol)
   Genes: 484020.6.peg.1168 and 484020.6.peg.1173

9. fumarate reductase (FRD3), EC 1.3.99.1
   2-Demethylmenaquinol 8 + Fumarate -> 2-Demethylmenaquinone 8 + Succinate  (cytosol)
   Genes: (484020.6.peg.1173 and 484020.6.peg.1168) or 484020.6.peg.1168

10. succinate dehydrogenase (SUCD1), EC 1.3.5.2
   FAD + Succinate <-> FADH2 + Fumarate  (cytosol)
   Genes: 484020.6.peg.1173 and 484020.6.peg.1168

11. fumarase (FUM), EC 4.2.1.2
   Fumarate + H2O <-> (S)-malate(2-)  (cytosol)

12. succinyl-CoA synthetase (ADP-forming) (SUCOAS), EC 6.2.1.5
   ATP + CoA + Succinate <-> ADP + phosphate + Succinyl-CoA  (cytosol)
   Genes: 484020.6.peg.946 and 484020.6.peg.947

Genes: 484020.6.peg.615, 484020.6.peg.1173, 484020.6.peg.1168, 484020.6.peg.1018, 484020.6.peg.1378, 484020.6.peg.946, 484020.6.peg.947